Nucleotide interconversion in Helicobacter pylori Hp H 43
Subsystem of AGORA2 Helicobacter pylori Hp H 43, a genome-scale metabolic model of Helicobacter pylori Hp H 43, version 2.01. It holds 52 reactions and 28 genes.
Reactions are grouped by the subsystem they have in other AGORA2 strains.

1. 2,3-Cyclic UMP 3-nucleotidohydrolase, EC 3.1.4.16
   2,3-cyclic UMP(1-) + Water -> 3-UMP(2-) + proton  (cytoplasm)
   Genes: AYS17_RS00360 or WP_001228614.1

2. 2,3-Cyclic CMP 3-nucleotidohydrolase, EC 3.1.4.16
   2,3-Cyclic CMP + Water -> 3-cmp + proton  (cytoplasm)
   Genes: WP_001228614.1 or AYS17_RS00360

3. 2,3-Cyclic AMP 3-nucleotidohydrolase, EC 3.1.4.16
   2,3-Cyclic AMP + Water -> 3-AMP(2-) + proton  (cytoplasm)
   Genes: WP_001228614.1 or AYS17_RS00360

4. 2,3-Cyclic GMP 3-nucleotidohydrolase, EC 3.1.4.16
   2,3-Cyclic GMP + Water -> 3-GMP + proton  (cytoplasm)
   Genes: AYS17_RS00360 or WP_001228614.1

5. Adenylate Kinase, EC 2.7.4.3
   AMP + ATP <-> 2 ADP  (cytoplasm)
   Genes: 992048.3.634_17.peg

6. adenylate kinase (Inorganic triphosphate), EC 2.7.4.3
   AMP + triphosphate(5-) <-> ADP + Diphosphate  (cytoplasm)
   Genes: AYS17_RS03145 or WP_000811300.1

7. Adentylate Kinase (GTP), EC 2.7.4.10, 2.7.4.4
   AMP + GTP <-> ADP + GDP  (cytoplasm)
   Genes: 992048.3.634_17.peg

8. Adenosine Kinase, EC 2.7.1.20, 2.7.1.74
   Adenosine + ATP -> ADP + AMP + proton  (cytoplasm)
   Genes: WP_000601263.1 or AYS17_RS04190

9. 3, 5-Bisphosphate Nucleotidase, EC 3.1.3.7, 3.1.3.97
   Water + adenosine 3,5-bismonophosphate(4-) -> AMP + hydrogenphosphate  (cytoplasm)

10. Cytidylate Kinase (CMP), EC 2.7.4.14, 2.7.4.25
   ATP + CMP <-> ADP + CDP  (cytoplasm)

11. adenylate kinase (CTP)
   AMP + CTP <-> ADP + CDP  (cytoplasm)
   Genes: 992048.3.634_17.peg

12. Nucleoside-Diphosphate Kinase (ATP:CDP), EC 2.7.4.6
   ATP + CDP <-> ADP + CTP  (cytoplasm)
   Genes: AYS17_RS00815 or WP_000813744.1

13. dCTP deaminase, EC 3.5.4.13
   CTP + Water + proton -> Ammonium + UTP  (cytoplasm)
   Genes: WP_000523106.1 or AYS17_RS02125

14. CTP Synthase (NH3), EC 6.3.4.2
   ATP + Ammonium + UTP -> ADP + CTP + 2 proton + hydrogenphosphate  (cytoplasm)
   Genes: AYS17_RS05555

15. Nucleoside-Diphosphate Kinase (ATP:UDP), EC 2.7.4.6
   ATP + UDP <-> ADP + UTP  (cytoplasm)
   Genes: 992048.3.171_16.peg

16. Uridine triphosphate:AMP phosphotransferase, EC 2.7.4.10
   AMP + UTP <-> ADP + UDP  (cytoplasm)
   Genes: 992048.3.634_17.peg

17. Ribonucleoside-Diphosphate Reductase (CDP), EC 1.17.4.1
   CDP + Reduced thioredoxin -> dCDP + Water + Oxidized thioredoxin  (cytoplasm)
   Genes: AYS17_RS02085 or AYS17_RS03450

18. adenylate kinase (dCTP)
   AMP + dCTP <-> ADP + dCDP  (cytoplasm)
   Genes: 992048.3.634_17.peg

19. Nucleoside-Diphosphate Kinase (ATP:dCDP), EC 2.7.4.6
   ATP + dCDP <-> ADP + dCTP  (cytoplasm)
   Genes: AYS17_RS00815 or WP_000813744.1

20. dCTP deaminase, EC 3.5.4.13
   dCTP + Water + proton -> dUTP + Ammonium  (cytoplasm)
   Genes: AYS17_RS02125 or WP_000523106.1

21. adenylate kinase (dUTP)
   AMP + dUTP <-> ADP + dUDP  (cytoplasm)
   Genes: 992048.3.634_17.peg

22. Nucleoside-Diphosphate Kinase (ATP:dUDP), EC 2.7.4.6
   ATP + dUDP <-> ADP + dUTP  (cytoplasm)
   Genes: AYS17_RS00815 or WP_000813744.1

23. ATP:dUMP Phosphotransferase, EC 3.2.1.18
   ATP + dUMP <-> ADP + dUDP  (cytoplasm)
   Genes: WP_000551229.1 or AYS17_RS05415 or WP_000289771.1

24. Deoxyguanylate Kinase (dGMP:ATP), EC 2.7.4.12, 2.7.4.13, 2.7.4.8
   ATP + dGMP <-> ADP + dGDP  (cytoplasm)
   Genes: AYS17_RS05415 or WP_000551229.1 or WP_000551229.1 or AYS17_RS05415

25. adenylate kinase (dGTP)
   AMP + dGTP <-> ADP + dGDP  (cytoplasm)
   Genes: 992048.3.634_17.peg

26. Nucleoside-Diphosphate Kinase (ATP:dGDP), EC 2.7.4.6
   ATP + dGDP <-> ADP + dGTP  (cytoplasm)
   Genes: AYS17_RS00815 or WP_000813744.1

27. Deoxyuridine Phosphorylase, EC 2.4.2.1, 2.4.2.2, 2.4.2.3, 2.4.2.4
   Deoxyuridine + hydrogenphosphate <-> 2-Deoxy-D-ribose 1-phosphate + uracil  (cytoplasm)
   Genes: AYS17_RS01835 or WP_000725451.1 or WP_000187741.1

28. Nucleoside-Diphosphate Kinase (ATP:GDP), EC 2.7.4.6
   ATP + GDP <-> ADP + GTP  (cytoplasm)
   Genes: AYS17_RS00815 or WP_000813744.1

29. Nucleoside-Diphosphate Kinase (ATP:DIDP), EC 2.7.4.6
   ATP + dIDP <-> ADP + dITP(4-)  (cytoplasm)
   Genes: WP_000813744.1

30. Nucleoside-Diphosphate Kinase (ATP:IDP), EC 2.7.4.6
   ATP + IDP(3-) <-> ADP + ITP(3-)  (cytoplasm)
   Genes: AYS17_RS00815 or WP_000813744.1

31. ATP:nucleoside-phosphate phosphotransferase
   ATP + Nucleoside phosphate <-> ADP + Nucleoside diphosphate  (cytoplasm)
   Genes: AYS17_RS05415 or WP_000551229.1

32. guanosine-3,5-bis(diphosphate) 3-diphosphatase, EC 3.1.7.2
   Water + Guanosine 3,5-bis(diphosphate) -> GDP + Diphosphate  (cytoplasm)
   Genes: AYS17_RS03910

33. Purine-Nucleoside Phosphorylase (Adenosine), EC 2.4.2.1
   Adenosine + hydrogenphosphate <-> Adenine + alpha-D-Ribose 1-phosphate  (cytoplasm)
   Genes: AYS17_RS01835 or WP_000187741.1 or WP_000725451.1

34. Purine-Nucleoside Phosphorylase (Xanthosine), EC 2.4.2.-, 2.4.2.1
   hydrogenphosphate + xanthosine <-> alpha-D-Ribose 1-phosphate + Xanthine  (cytoplasm)
   Genes: AYS17_RS01835 or WP_000187741.1 or WP_000725451.1

35. Ribonucleoside-Diphosphate Reductase (ADP), EC 1.17.4.1
   ADP + Reduced thioredoxin -> dADP + Water + Oxidized thioredoxin  (cytoplasm)
   Genes: AYS17_RS02085 or AYS17_RS03450

36. adenylate kinase (dATP)
   AMP + dATP <-> ADP + dADP  (cytoplasm)
   Genes: 992048.3.634_17.peg

37. guanylate kinase (GMPdATP), EC 2.7.4.8
   dATP + GMP <-> dADP + GDP  (cytoplasm)
   Genes: AYS17_RS05415 or WP_000551229.1

38. Nucleoside-Diphosphate Kinase (ATP:dADP), EC 2.7.4.6
   ATP + dADP <-> ADP + dATP  (cytoplasm)
   Genes: AYS17_RS00815 or WP_000813744.1

39. ATP:AMP Phosphotransferase Ec:2.7.4.11
   ATP + dAMP(2-) <-> ADP + dADP  (cytoplasm)
   Genes: AYS17_RS03145 or WP_000811300.1

40. Ribonucleoside-Diphosphate Reductase (GDP), EC 1.17.4.1
   GDP + Reduced thioredoxin -> dGDP + Water + Oxidized thioredoxin  (cytoplasm)
   Genes: AYS17_RS02085 or AYS17_RS03450

41. Ribonucleoside-Diphosphate Reductase (UDP), EC 1.17.4.1
   Reduced thioredoxin + UDP -> dUDP + Water + Oxidized thioredoxin  (cytoplasm)
   Genes: AYS17_RS02085 or AYS17_RS03450

42. Sulfate Adenylyltransferase, EC 2.7.7.4
   ATP + proton + sulfate -> 5-adenylyl sulfate(2-) + Diphosphate  (cytoplasm)
   Genes: 992048.3.837_11.peg

43. Thymidylate Synthase, EC 2.1.1.45
   dUMP + 5,10-Methylenetetrahydrofolate -> 7,8-Dihydrofolate + dTMP  (cytoplasm)

44. DTMP Kinase, EC 2.7.4.12, 2.7.4.13, 2.7.4.9
   ATP + dTMP -> ADP + dTDP  (cytoplasm)
   Genes: AYS17_RS06905 or WP_000289771.1

45. adenylate kinase (dTTP)
   AMP + dTTP <-> ADP + dTDP  (cytoplasm)
   Genes: 992048.3.634_17.peg

46. Nucleoside-Diphosphate Kinase (ATP:dTDP), EC 2.7.4.6
   ATP + dTDP <-> ADP + dTTP  (cytoplasm)
   Genes: AYS17_RS00815 or WP_000813744.1

47. UMP Kinase, EC 2.7.4.14, 2.7.4.22, 2.7.4.4
   ATP + UMP <-> ADP + UDP  (cytoplasm)
   Genes: AYS17_RS03145 or WP_000811300.1 or AYS17_RS05415 or WP_000551229.1

48. Adenylosuccinate Synthase, EC 6.3.4.4
   L-aspartate + GTP + IMP -> N6-(1,2-Dicarboxyethyl)-AMP + GDP + 2 proton + hydrogenphosphate  (cytoplasm)
   Genes: 992048.3.1051.peg

49. Guanylate Kinase (GMP:ATP), EC 2.7.4.8
   ATP + GMP <-> ADP + GDP  (cytoplasm)
   Genes: WP_000551229.1 or AYS17_RS05415 or AYS17_RS05415 or WP_000551229.1

50. GMP Reductase, EC 1.7.1.7
   GMP + 2 proton + Nicotinamide adenine dinucleotide phosphate - reduced -> IMP + Nicotinamide adenine dinucleotide phosphate + Ammonium  (cytoplasm)
   Genes: 992048.3.878.peg

51. IMP Dehydrogenase, EC 1.1.1.205
   Water + IMP + Nicotinamide adenine dinucleotide -> proton + Nicotinamide adenine dinucleotide - reduced + Xanthosine 5-phosphate  (cytoplasm)
   Genes: 992048.3.465_19.peg

52. GMP Synthase, EC 6.3.5.2
   ATP + L-glutamine + Water + Xanthosine 5-phosphate -> AMP + L-glutamate + GMP + 2 proton + Diphosphate  (cytoplasm)
   Genes: 992048.3.854_17.peg

Genes: AYS17_RS00360, WP_001228614.1, 992048.3.634_17.peg, AYS17_RS03145, WP_000811300.1, WP_000601263.1, AYS17_RS04190, 992048.3.1051.peg, AYS17_RS05555, AYS17_RS02125, WP_000523106.1, AYS17_RS05415, WP_000551229.1, AYS17_RS06905, WP_000289771.1, AYS17_RS01835, WP_000725451.1, WP_000187741.1, 992048.3.878.peg, 992048.3.854_17.peg, 992048.3.465_19.peg, AYS17_RS00815, WP_000813744.1, 992048.3.171_16.peg, AYS17_RS03910, AYS17_RS02085, AYS17_RS03450, 992048.3.837_11.peg